AGORA 1.03 Klebsiella oxytoca KCTC 1686: Nucleotide interconversion
Organism: Klebsiella oxytoca KCTC 1686
81 reactions and 55 genes.

- 2,3-cyclic UMP(1-) + H2O → 3-UMP(2-) + H+ in the cytosol. 2,3-Cyclic UMP 3-nucleotidohydrolase, encoded by g.23273.CDS.1326.
- 2,3-Cyclic CMP + H2O → 3-cmp + H+ in the cytosol. 2,3-Cyclic CMP 3-nucleotidohydrolase, encoded by g.23273.CDS.1326.
- 2,3-Cyclic AMP + H2O → 3-AMP(2-) + H+ in the cytosol. 2,3-Cyclic AMP 3-nucleotidohydrolase, encoded by g.23273.CDS.1326.
- 2,3-Cyclic GMP + H2O → 3-GMP + H+ in the cytosol. 2,3-Cyclic GMP 3-nucleotidohydrolase, encoded by g.23273.CDS.1326.
- ATP + Deoxycytidine ⇌ ADP + dCMP + H+ in the cytosol. deoxycytidine kinase, no gene assigned.
- ATP + dCMP ⇌ ADP + dCDP in the cytosol. Cytidylate Kinase (dCMP) (EC 2.7.4.13, 2.7.4.14, 2.7.4.25), encoded by g.23273.CDS.3303.
- AMP + dCTP ⇌ ADP + dCDP in the cytosol. adenylate kinase (dCTP), encoded by 1006551.4.peg.2623.
- ATP + dCDP ⇌ ADP + dCTP in the cytosol. Nucleoside-Diphosphate Kinase (ATP:dCDP) (EC 2.7.4.6), encoded by g.23273.CDS.5399.
- dCTP + H2O + H+ → dUTP + Ammonium in the cytosol. dCTP deaminase (EC 3.5.4.13), encoded by g.23273.CDS.5074.
- AMP + dUTP ⇌ ADP + dUDP in the cytosol. adenylate kinase (dUTP), encoded by 1006551.4.peg.2623.
- ATP + dUDP ⇌ ADP + dUTP in the cytosol. Nucleoside-Diphosphate Kinase (ATP:dUDP) (EC 2.7.4.6), encoded by g.23273.CDS.5399.
- ATP + dUMP ⇌ ADP + dUDP in the cytosol. ATP:dUMP Phosphotransferase, encoded by g.23273.CDS.1881.
- AMP + ATP ⇌ 2 ADP in the cytosol. Adenylate Kinase (EC 2.7.4.3), encoded by 1006551.4.peg.2623.
- AMP + triphosphate(5-) ⇌ ADP + Diphosphate in the cytosol. adenylate kinase (Inorganic triphosphate) (EC 2.7.4.3), encoded by g.23273.CDS.2515.
- AMP + GTP ⇌ ADP + GDP in the cytosol. Adentylate Kinase (GTP) (EC 2.7.4.10, 2.7.4.4), encoded by 1006551.4.peg.2623.
- ATP → 3,5-cyclic AMP(1-) + Diphosphate in the cytosol. Adenylate Cyclase (EC 4.6.1.1), encoded by (g.23273.CDS.1620 or g.23273.CDS.109) or (g.23273.CDS.1620 or g.23273.CDS.109).
- 3,5-cyclic AMP(1-) + H2O → AMP + H+ in the cytosol. 3, 5-Cyclic-Nucleotide Phosphodiesterase (EC 3.1.4.17, 3.1.4.53), encoded by g.23273.CDS.1482 or g.23273.CDS.638.
- ADPribose + H2O → AMP + 2 H+ + alpha-D-Ribose 5-phosphate in the cytosol. ADPribose Diphosphatase (EC 3.6.1.13), encoded by g.23273.CDS.492 or g.23273.CDS.1632.
- Adenylylselenate + ATP → 3-Phosphoadenylylselenate + ADP + H+ in the cytosol. Adenylyl-Selenate Kinase (EC 2.7.1.25), encoded by 1006551.4.peg.214.
- AMP + H2O → Adenine + alpha-D-Ribose 5-phosphate in the cytosol. AMP nucleosidase (EC 3.2.2.4), encoded by g.23273.CDS.4941.
- Adenine + H2O + H+ → Hypoxanthine + Ammonium in the cytosol. adenine deaminase (EC 3.5.4.2), encoded by g.23273.CDS.5096.
- H2O + Hypoxanthine + NAD+ → H+ + NADH + Xanthine in the cytosol. hypoxanthine dehydrogenase (EC 1.17.1.4), encoded by g.23273.CDS.4964 or g.23273.CDS.4043.
- phosphate + xanthosine ⇌ alpha-D-Ribose 1-phosphate + Xanthine in the cytosol. Purine-Nucleoside Phosphorylase (Xanthosine) (EC 2.4.2.-, 2.4.2.1), encoded by (g.23273.CDS.2160 or g.23273.CDS.3472) or g.23273.CDS.5297 or g.23273.CDS.235.
- Adenosine + phosphate ⇌ Adenine + alpha-D-Ribose 1-phosphate in the cytosol. Purine-Nucleoside Phosphorylase (Adenosine) (EC 2.4.2.1), encoded by (g.23273.CDS.3472 or g.23273.CDS.2160) or g.23273.CDS.5297.
- P(1),P(4)-bis(5-adenosyl) tetraphosphate(4-) + H2O → 2 ADP + 2 H+ in the cytosol. Ap4A hydrolase (EC 3.6.1.41), encoded by g.23273.CDS.2820.
- H2O + adenosine 3,5-bismonophosphate(4-) → AMP + phosphate in the cytosol. 3, 5-Bisphosphate Nucleotidase (EC 3.1.3.7, 3.1.3.97), encoded by g.23273.CDS.1246.
- ATP + Cytidine → ADP + CMP + H+ in the cytosol. ATPcytidine 5-Phosphotransferase (EC 2.7.1.213, 2.7.1.48), encoded by g.23273.CDS.5155 or g.23273.CDS.681.
- Cytidine + GTP → CMP + GDP + H+ in the cytosol. cytidine kinase (GTP) (EC 2.7.1.213, 2.7.1.48), encoded by g.23273.CDS.5155 or g.23273.CDS.681.
- ATP + CMP ⇌ ADP + CDP in the cytosol. Cytidylate Kinase (CMP) (EC 2.7.4.14, 2.7.4.25), encoded by g.23273.CDS.3303.
- AMP + CTP ⇌ ADP + CDP in the cytosol. adenylate kinase (CTP), encoded by 1006551.4.peg.2623.
- ATP + CDP ⇌ ADP + CTP in the cytosol. Nucleoside-Diphosphate Kinase (ATP:CDP) (EC 2.7.4.6), encoded by g.23273.CDS.5399.
- CTP + H2O + H+ → Ammonium + UTP in the cytosol. dCTP deaminase (EC 3.5.4.13), encoded by g.23273.CDS.5074.
- ATP + Ammonium + UTP → ADP + CTP + 2 H+ + phosphate in the cytosol. CTP Synthase (NH3) (EC 6.3.4.2), encoded by (g.23273.CDS.3789 or g.23273.CDS.3647 or g.23273.CDS.661) or g.23273.CDS.274.
- CTP + Reduced thioredoxin → dCTP + H2O + Oxidized thioredoxin in the cytosol. ribonucleoside-triphosphate reductase (CTP) (EC 1.17.4.2), encoded by g.23273.CDS.1535.
- Cytidine + UTP → CMP + H+ + UDP in the cytosol. UTPcytidine 5-phosphotransferase, encoded by g.23273.CDS.5155 or g.23273.CDS.681.
- ATP + UDP ⇌ ADP + UTP in the cytosol. Nucleoside-Diphosphate Kinase (ATP:UDP) (EC 2.7.4.6), encoded by 1006551.4.peg.5483.
- Reduced thioredoxin + UTP → dUTP + H2O + Oxidized thioredoxin in the cytosol. ribonucleoside-triphosphate reductase (UTP) (EC 1.17.4.2), encoded by g.23273.CDS.1535.
- AMP + UTP ⇌ ADP + UDP in the cytosol. Uridine triphosphate:AMP phosphotransferase, encoded by 1006551.4.peg.2623.
- CDP + Reduced thioredoxin → dCDP + H2O + Oxidized thioredoxin in the cytosol. Ribonucleoside-Diphosphate Reductase (CDP) (EC 1.17.4.1), encoded by g.23273.CDS.5354 or (g.23273.CDS.700 and g.23273.CDS.14 and g.23273.CDS.138) or g.23273.CDS.5293.
- ATP + dGMP ⇌ ADP + dGDP in the cytosol. Deoxyguanylate Kinase (dGMP:ATP) (EC 2.7.4.12, 2.7.4.13, 2.7.4.8), encoded by g.23273.CDS.1881 or g.23273.CDS.1881.
- AMP + dGTP ⇌ ADP + dGDP in the cytosol. adenylate kinase (dGTP), encoded by 1006551.4.peg.2623.
- ATP + dGDP ⇌ ADP + dGTP in the cytosol. Nucleoside-Diphosphate Kinase (ATP:dGDP) (EC 2.7.4.6), encoded by g.23273.CDS.5399.
- ATP + Deoxyuridine → ADP + dUMP + H+ in the cytosol. Deoxyuridine Kinase (ATP:Deoxyuridine) (EC 2.7.1.145, 2.7.1.21), encoded by g.23273.CDS.4915.
- dUMP + 5,10-Methylenetetrahydrofolate → 7,8-Dihydrofolate + dTMP in the cytosol. Thymidylate Synthase (EC 2.1.1.45), encoded by g.23273.CDS.611.
- ATP + dTMP → ADP + dTDP in the cytosol. DTMP Kinase (EC 2.7.4.12, 2.7.4.13, 2.7.4.9), encoded by g.23273.CDS.3296.
- AMP + dTTP ⇌ ADP + dTDP in the cytosol. adenylate kinase (dTTP), encoded by 1006551.4.peg.2623.
- ATP + dTDP ⇌ ADP + dTTP in the cytosol. Nucleoside-Diphosphate Kinase (ATP:dTDP) (EC 2.7.4.6), encoded by g.23273.CDS.5399.
- Deoxyuridine + phosphate ⇌ 2-Deoxy-D-ribose 1-phosphate + uracil in the cytosol. Deoxyuridine Phosphorylase (EC 2.4.2.1, 2.4.2.2, 2.4.2.3), encoded by g.23273.CDS.2160 or g.23273.CDS.3472.
- Guanosine 3-diphosphate 5-triphosphate + H2O → H+ + phosphate + Guanosine 3,5-bis(diphosphate) in the cytosol. guanosine-5-triphosphate,3-diphosphate diphosphatase (EC 3.6.1.11, 3.6.1.40), encoded by g.23273.CDS.1027.
- H2O + Guanosine 3,5-bis(diphosphate) → GDP + Diphosphate in the cytosol. guanosine-3,5-bis(diphosphate) 3-diphosphatase (EC 3.1.7.2), encoded by g.23273.CDS.1805.
- ATP + GDP ⇌ ADP + GTP in the cytosol. Nucleoside-Diphosphate Kinase (ATP:GDP) (EC 2.7.4.6), encoded by g.23273.CDS.5399.
- dAMP(2-) + H2O → 2-deoxyadenosine + phosphate in the cytosol. 5-Nucleotidase (dAMP) (EC 3.1.3.5, 3.1.3.89), encoded by g.23273.CDS.2570 or g.23273.CDS.1013.
- 2-deoxyadenosine + H2O + H+ → Deoxyinosine + Ammonium in the cytosol. Deoxyadenosine Deaminase (EC 3.5.4.4), encoded by g.23273.CDS.4021.
- AMP + H2O → Adenosine + phosphate in the cytosol. 5-Nucleotidase (AMP) (EC 3.1.3.5), encoded by g.23273.CDS.1013 or g.23273.CDS.2570.
- Adenosine + ATP → ADP + AMP + H+ in the cytosol. Adenosine Kinase (EC 2.7.1.20, 2.7.1.74), encoded by g.23273.CDS.2153.
- dGMP + H2O → Deoxyguanosine + phosphate in the cytosol. 5-Nucleotidase (dGMP) (EC 3.1.3.5, 3.1.3.89), encoded by g.23273.CDS.1013 or g.23273.CDS.2570.
- 3,5-cyclic GMP(1-) + H2O → GMP + H+ in the cytosol. 3, 5-Cyclic-Nucleotide Phosphodiesterase (EC 3.1.4.17, 3.1.4.35), encoded by g.23273.CDS.638 or g.23273.CDS.1482.
- ATP + GMP ⇌ ADP + GDP in the cytosol. Guanylate Kinase (GMP:ATP) (EC 2.7.4.8), encoded by g.23273.CDS.1881 or g.23273.CDS.1881.
- dATP + GMP ⇌ dADP + GDP in the cytosol. guanylate kinase (GMPdATP) (EC 2.7.4.8), encoded by g.23273.CDS.1881.
- AMP + dATP ⇌ ADP + dADP in the cytosol. adenylate kinase (dATP), encoded by 1006551.4.peg.2623.
- ATP + dADP ⇌ ADP + dATP in the cytosol. Nucleoside-Diphosphate Kinase (ATP:dADP) (EC 2.7.4.6), encoded by g.23273.CDS.5399.
- ATP + dAMP(2-) ⇌ ADP + dADP in the cytosol. ATP:AMP Phosphotransferase Ec:2.7.4.11, encoded by g.23273.CDS.2515.
- GMP + 2 H+ + NADPH → IMP + NADP+ + Ammonium in the cytosol. GMP Reductase (EC 1.7.1.7), encoded by g.23273.CDS.2096.
- L-aspartate(1-) + GTP + IMP → N6-(1,2-Dicarboxyethyl)-AMP + GDP + 2 H+ + phosphate in the cytosol. Adenylosuccinate Synthase (EC 6.3.4.4), encoded by 1006551.4.peg.1789.
- H2O + IMP + NAD+ → H+ + NADH + Xanthosine 5-phosphate in the cytosol. IMP Dehydrogenase (EC 1.1.1.205), encoded by 1006551.4.peg.5469.
- ATP + L-glutamine + H2O + Xanthosine 5-phosphate → AMP + L-glutamate(1-) + GMP + 2 H+ + Diphosphate in the cytosol. GMP Synthase (EC 6.3.5.2), encoded by 1006551.4.peg.5468.
- GMP + H2O → Guanosine + phosphate in the cytosol. 5-Nucleotidase (GMP) (EC 3.1.3.5), encoded by g.23273.CDS.2570 or g.23273.CDS.1013.
- ATP + Guanosine → ADP + GMP + H+ in the cytosol. guanosine kinase (EC 2.7.1.73), encoded by g.23273.CDS.2215.
- Guanosine + H2O + H+ ⇌ Ammonium + xanthosine in the cytosol. Guanosine Aminohydrolase (EC 3.5.4.15), encoded by g.23273.CDS.5368.
- H2O + Xanthosine 5-phosphate → phosphate + xanthosine in the cytosol. 5-Nucleotidase (XMP) (EC 3.1.3.5), encoded by g.23273.CDS.2570 or g.23273.CDS.1013.
- ADP + Reduced thioredoxin → dADP + H2O + Oxidized thioredoxin in the cytosol. Ribonucleoside-Diphosphate Reductase (ADP) (EC 1.17.4.1), encoded by g.23273.CDS.5354 or (g.23273.CDS.138 and g.23273.CDS.14 and g.23273.CDS.700) or g.23273.CDS.5293.
- GDP + Reduced thioredoxin → dGDP + H2O + Oxidized thioredoxin in the cytosol. Ribonucleoside-Diphosphate Reductase (GDP) (EC 1.17.4.1), encoded by g.23273.CDS.5354 or (g.23273.CDS.700 and g.23273.CDS.14 and g.23273.CDS.138) or g.23273.CDS.5293.
- Reduced thioredoxin + UDP → dUDP + H2O + Oxidized thioredoxin in the cytosol. Ribonucleoside-Diphosphate Reductase (UDP) (EC 1.17.4.1), encoded by g.23273.CDS.5354 or (g.23273.CDS.138 and g.23273.CDS.700 and g.23273.CDS.14) or g.23273.CDS.5293.
- ATP + Reduced thioredoxin → dATP + H2O + Oxidized thioredoxin in the cytosol. ribonucleoside-triphosphate reductase (ATP) (EC 1.17.4.2), encoded by g.23273.CDS.1535.
- GTP + Reduced thioredoxin → dGTP + H2O + Oxidized thioredoxin in the cytosol. ribonucleoside-triphosphate reductase (GTP) (EC 1.17.4.2), encoded by g.23273.CDS.1535.
- ATP + H+ + sulfate → 5-adenylyl sulfate(2-) + Diphosphate in the cytosol. Sulfate Adenylyltransferase (EC 2.7.7.4), encoded by g.23273.CDS.152 or g.23273.CDS.811.
- 5-adenylyl sulfate(2-) + ATP → ADP + H+ + Phosphoadenosine phosphosulfate in the cytosol. Adenylyl-Sulfate Kinase (EC 2.7.1.25), encoded by 1006551.4.peg.214.
- ATP + Thymidine → ADP + dTMP + H+ in the cytosol. Thymidine Kinase (ATP:Thymidine) (EC 2.7.1.145, 2.7.1.21), encoded by g.23273.CDS.4915.
- ATP + UMP ⇌ ADP + UDP in the cytosol. UMP Kinase (EC 2.7.4.14, 2.7.4.22, 2.7.4.4), encoded by 1006551.4.peg.2305.
- Cytidine + ITP(3-) → CMP + H+ + IDP(3-) in the cytosol. ITPcytidine 5-phosphotransferase, encoded by g.23273.CDS.3303 or g.23273.CDS.681.
- ATP + IDP(3-) ⇌ ADP + ITP(3-) in the cytosol. Nucleoside-Diphosphate Kinase (ATP:IDP) (EC 2.7.4.6), encoded by g.23273.CDS.5399.